Cysteine Metabolism in Bacillus thuringiensis serovar konkukian str 97 27
Subsystem of EMBL GEMs Bacillus thuringiensis serovar konkukian str 97 27, a genome-scale metabolic model of Bacillus thuringiensis serovar konkukian str 97 27. It holds 13 reactions and 17 genes.
The model file names no subsystems; reactions are grouped by the subsystem or pathway that their identifiers have in BiGG, VMH, KEGG or MetaCyc, so a group may be only a fragment of its pathway.

- Cys-Gly + H2O -> L-Cysteine + Glycine in the cytosol. Alanyl aminopeptidase (cys-gly) (EC 3.4.13.18), encoded by YP_036610.1 or YP_038697.1 or YP_038944.1.
- O-Acetyl-L-serine + Reduced thioredoxin + Thiosulfate <-> Acetate + L-Cysteine + H+ + Sulfite + Oxidized thioredoxin in the cytosol. Cysteine synthase  Thiosulfate (EC 2.5.1.47, 2.5.1.49, 4.2.99.8), encoded by YP_034421.1.
- L-Cysteine + H2O -> Hydrogen sulfide + Ammonium + Pyruvate in the cytosol. Cysteine Desulfhydrase (EC 4.4.1.8), encoded by YP_037315.1 or YP_038703.1.
- O-Acetyl-L-serine + Hydrogen sulfide -> Acetate + L-Cysteine + H+ in the cytosol. Cysteine synthase (EC 2.5.1.65), encoded by YP_036010.1.
- L-Cysteine -> L-Alanine + Sulfur in the cytosol. Cysteine desulfurase, encoded by YP_038697.1.
- 2-Oxoglutarate + L-Cysteine <-> L-Glutamate + Mercaptopyruvate in the cytosol. Cysteine transaminase (EC 2.6.1.3), encoded by YP_036974.1.
- O-Acetyl-L-serine + Hydrogen sulfide -> Acetate + L-Cysteine in the cytosol. Cysteine synthase (EC 2.5.1.47, 2.5.1.65), encoded by YP_034421.1.
- ATP + GTP + H2O + Sulfate -> Adenosine 5'-phosphosulfate + GDP + Phosphate + Diphosphate in the cytosol. Sulfate adenyltransferase (EC 2.7.7.4), encoded by YP_034460.1.
- Adenosine 5'-phosphosulfate + ATP -> ADP + H+ + 3'-Phosphoadenylyl sulfate in the cytosol. Adenylyl-sulfate kinase (EC 2.7.1.25), encoded by YP_035639.1 or YP_039267.1.
- 3'-Phosphoadenylyl sulfate + Reduced thioredoxin -> 2 H+ + Adenosine 3',5'-bisphosphate + Sulfite + Oxidized thioredoxin in the cytosol. Phosphoadenylyl-sulfate reductase (thioredoxin) (EC 1.8.4.8), encoded by YP_035637.1.
- H2O + Adenosine 3',5'-bisphosphate -> AMP + Phosphate in the cytosol. 3',5'-bisphosphate nucleotidase (EC 3.1.3.7), no gene assigned.
- Acetyl-CoA + L-Serine <-> O-Acetyl-L-serine + Coenzyme A in the cytosol. Serine O-acetyltransferase (EC 2.3.1.30), encoded by YP_034441.1 or YP_039060.1 or YP_039257.1.
- O-Acetyl-L-serine + Thiosulfate -> Acetate + S-Sulfo-L-cysteine in the cytosol. O-acetyl-L-serine sulfhydrylase (EC 2.5.1.47), encoded by YP_034421.1 or YP_035869.1 or YP_038316.1.